AGORA2 Streptococcus mutans 3SN1: Arginine and proline metabolism
Organism: Streptococcus mutans 3SN1
21 reactions and 23 genes.

- N-acetyl-L-glutamate(2-) + ATP => N-acetyl-L-gamma-glutamyl phosphate(3-) + ADP in the cytosol. acetylglutamate kinase (EC 2.7.2.8), encoded by 857149.3.714_19_1.peg. MetaNetX MNXR382.
- N(2)-acetyl-L-ornithine + 2-Oxoglutarate <=> 2-acetamido-5-oxopentanoate + L-glutamate in the cytosol. acetylornithine transaminase (EC 2.6.1.11), encoded by 857149.3.713_7.peg. MetaNetX MNXR30610.
- ATP + L-glutamate => ADP + L-Glutamate 5-phosphate in the cytosol. glutamate 5-kinase (EC 2.7.2.11), encoded by 857149.3.979.peg. MetaNetX MNXR32778.
- L-Glutamate 5-phosphate + H+ + NADPH <=> L-Glutamate 5-semialdehyde + NADP+ + phosphate in the cytosol. Glutamate-5-semialdehyde dehydrogenase, reversible (EC 1.2.1.41), encoded by 857149.3.980.peg. MetaNetX MNXR2454.
- S-Adenosyl-L-methionine + H+ => S-Adenosylmethioninamine + CO2 in the cytosol. Adenosylmethionine Decarboxylase (EC 4.1.1.50), no gene assigned. Rhea 15984; KEGG R00178; MetaNetX MNXR95455.
- agmatinium(2+) + H2O => N-Carbamoylputrescine + Ammonium in the cytosol. Agmantine deiminase (EC 3.5.3.12), encoded by SMU26_RS08025 or WP_002273414.1. MetaNetX MNXR81576.
- 4-Guanidinobutanamide + H2O => 4-Guanidinobutanoate + Ammonium in the cytosol. amidase (EC 3.5.1.4), encoded by SMU26_RS04120. MetaNetX MNXR81677.
- 4-Aminobutanoate + L-arginine <=> 4-Guanidinobutanoate + Ornithine in the cytosol. L-Arginine:glycine amidinotransferase, encoded by SMU26_RS00955.
- H2O + 2-Phenylacetamide => Ammonium + phenylacetate in the cytosol. amidase (EC 3.5.1.4), encoded by SMU26_RS04120. MetaNetX MNXR81678.
- Acetamide + H2O => Acetate + Ammonium in the cytosol. amidase (EC 3.5.1.4), encoded by SMU26_RS04120. MetaNetX MNXR81680.
- Acrylamide + H2O => acrylate + Ammonium in the cytosol. amidase (EC 3.5.1.4), encoded by SMU26_RS04120. MetaNetX MNXR81681.
- ATP + CO2 + Ammonium <=> ADP + Carbamoyl phosphate + 2 H+ in the cytosol. Carbamate kinase (EC 2.7.2.2), encoded by SMU26_RS08030 or arcC [WP_002262730.1]. MetaNetX MNXR81878.
- N(2)-acetyl-L-ornithine + Carbamoyl phosphate => N-Acetyl-L-citrulline + phosphate in the cytosol. N-acetylornithine carbamoyltransferase (EC 2.1.3.9), encoded by SMU26_RS06520 or WP_002273287.1. MetaNetX MNXR8742.
- 2-Oxoglutarate + erythro-4-hydroxy-L-glutamate(1-) => 4-hydroxy-2-oxoglutarate(2-) + L-glutamate in the cytosol. L-Erythro-4-Hydroxyglutamate:2-Oxoglutarate Aminotransferase (EC 2.6.1.1), encoded by WP_002273503.1 or SMU26_RS05580 or SMU26_RS03425 or SMU26_RS09095. MetaNetX MNXR33771.
- gamma-glutamyl-gamma-butyraldehyde + H2O + NADP+ <=> gamma-glutamyl-gamma aminobutyric acid + 2 H+ + NADPH in the cytosol. gamma-glutamyl-gamma aminobutyric acid dehydrogenase (EC 1.2.1.-), encoded by SMU26_RS04295 or WP_002264294.1. MetaNetX MNXR2598.
- gamma-glutamyl-gamma-butyraldehyde + H2O + NAD+ <=> gamma-glutamyl-gamma aminobutyric acid + 2 H+ + NADH in the cytosol. Gamma-glutamyl-gamma aminobutyric acid dehydrogenase, NAD (EC 1.2.1.-), encoded by SMU26_RS04295 or WP_002264294.1. MetaNetX MNXR85589.
- 5-Methylthioadenosine + H2O => 5-Methylthio-D-ribose + Adenine in the cytosol. methylthioadenosine nucleosidase (EC 3.2.2.16), encoded by SMU26_RS00465 and SMU26_RS00465. MetaNetX MNXR3638.
- NADP+ + L-proline <=> 1-Pyrroline-5-carboxylate + 2 H+ + NADPH in the cytosol. L-ProlineNADP+ 5-oxidoreductase (EC 1.5.1.2), encoded by WP_002263447.1 or SMU26_RS08665. MetaNetX MNXR7299.
- NAD+ + L-proline => 1-Pyrroline-5-carboxylate + 2 H+ + NADH in the cytosol. L-ProlineNAD+ 5-Oxidoreductase (EC 1.5.1.2, 1.5.99.8), encoded by SMU26_RS08665 or WP_002263447.1. Rhea 14108; KEGG R01248; MetaNetX MNXR102303.
- Putrescine + Spermidine <=> trimethylenediaminium + Homospermidine in the cytosol. Spermidine:putrescine 4-aminobutyltransferase, encoded by WP_002265957.1 or SMU26_RS02405.
- 2 Putrescine <=> Homospermidine + Ammonium in the cytosol. Putrescine:putrescine 4-aminobutyltransferase (ammonia-forming), encoded by SMU26_RS02405 or WP_002265957.1.

Genes: 857149.3.714_19_1.peg, SMU26_RS06520, WP_002273287.1, 857149.3.713_7.peg, SMU26_RS08025, WP_002273414.1, SMU26_RS04120, SMU26_RS00955, SMU26_RS08030, arcC, WP_002273503.1, SMU26_RS05580, SMU26_RS03425, SMU26_RS09095, 857149.3.980.peg, SMU26_RS04295, WP_002264294.1, 857149.3.979.peg, SMU26_RS00465, WP_002263447.1, SMU26_RS08665, WP_002265957.1, SMU26_RS02405